KBase model GCF_001442535.1: Exchange and demand reactions
Organism: Lysobacter antibioticus
83 reactions.

Boundary reactions, extracellular space, leaves the system: CO2; Gly-Gln; Succinate; L-Proline; gly-pro-L; Fumarate; Gly-Tyr; Butyrate; Gly-Phe; (R)-3-Hydroxybutanoate; Glycerol-3-phosphate; ala-L-asp-L; Gly-Cys; Gly-Leu; L-Lysine; ala-L-glu-L; Nitrate; D-Methionine; Salicin; Sorbitol; Dulcose; D-Mannose; Hg2+; gly-glu-L; D-Mannitol; Sucrose; met-L-ala-L; Maltose; 2-Oxoglutarate; gly-asn-L; ocdca; Nitrite; L-methionine R-oxide; Ala-His; Ala-Leu; Palmitate; Ursin; Acetoacetate; Gly-Met; Cys-Gly; Spermidine; H2S2O3; ala-L-Thr-L; 4-Hydroxy-benzylalcohol; L-Malate; Ala-Gln; Cd2+; Cbl; L-alanylglycine; Myristic acid; Glycerol; L-Methionine S-oxide; L-Glutamate; GLUM; PPi; Putrescine; Pb; Cadaverine; N-Acetyl-D-glucosamine; L-Methionine; gly-asp-L; TRHL; D-Fructose.
Boundary reactions, extracellular space, both ways: Fe2+; Co2+; Mg; Zn2+; Cl-; Mn2+; fe3; D-Glucose; NH3; Na+; Phosphate; Ca2+; K+; O2; H+; H2O; Cu2+; Sulfate.
Boundary reactions, cytosol, leaves the system: S-Adenosyl-4-methylthio-2-oxobutanoate; Biomass.